AGORA2 Escherichia coli MS 21 1: Nitrogen metabolism
Organism: Escherichia coli MS 21 1
7 reactions and 6 genes.

- Cyanate + H2O → Carbamate in the cytosol. carbamate hydro-lyase (EC 4.2.1.104), encoded by HMPREF9530_RS13620 or WP_000616241.1.
- Carbamate + 2 H+ ⇌ CO2 + Ammonium in the cytosol. carbamate hydro-lyase (EC 4.2.1.104), encoded by HMPREF9530_RS13620 or WP_000616241.1.
- Cyanate + H+ + Bicarbonate ⇌ Carbamate + CO2 in the cytosol. Cyanate C-N-lyase, encoded by WP_000616241.1 or HMPREF9530_RS13620.
- H2O + NAD+ + Ammonium ⇌ 2 H+ + Hydroxylamine + NADH in the cytosol. NADH:hydroxylamine oxidoreductase, encoded by HMPREF9530_RS24470 or WP_000458796.1.
- NADH + 2 Nitric oxide + 2 O2 → H+ + NAD+ + 2 Nitrate in the cytosol. nitric oxide dioxygenase (EC 1.14.12.17), encoded by 749527.3.662_88.peg.
- NADPH + 2 Nitric oxide + 2 O2 → H+ + NADP+ + 2 Nitrate in the cytosol. nitric oxide dioxygenase (EC 1.14.12.17), encoded by 749527.3.662_88.peg.
- H2O + 2 H+ + (-)-Ureidoglycolate → CO2 + glyoxylate + 2 Ammonium in the cytosol. Ureidoglycolate hydrolase (EC 3.5.3.19), encoded by HMPREF9530_RS02495.